One subsystem of TBhypo3219Balanced (celawson87/reverseEcology), a genome-scale metabolic model of an organism or community that the file does not name: 3 reactions and 2 genes.

reaction | equation | compartment | EC | gene rule | PMID
L-Homoserine:NADP+ oxidoreductase | NADP + L-Homoserine <-> H+ + NADPH + L-Aspartate4-semialdehyde | cytoplasm | 1.1.1.3 | kb|g.234901.CDS.455 | -
L-Homoserine:NAD+ oxidoreductase | NAD + L-Homoserine <-> H+ + NADH + L-Aspartate4-semialdehyde | cytoplasm | 1.1.1.3 | kb|g.234901.CDS.455 | -
ATP:L-homoserine O-phosphotransferase | ATP + L-Homoserine <-> ADP + O-Phospho-L-homoserine | cytoplasm | 2.7.1.39 | kb|g.234901.CDS.646 | -

Subsystem: Threonine and Homoserine Biosynthesis|Methionine Biosynthesis